One subsystem of Gut microbiome atlas model msp_0133, a genome-scale metabolic model of Coprococcus sp. 2789STDY5608819 / [Clostridium] sp. CAG:264 (metagenomic species pangenome msp_0133): 3 reactions.
The model file names no subsystems; reactions are grouped by the subsystem or pathway that their identifiers have in BiGG, VMH, KEGG or MetaCyc, so a group may be only a fragment of its pathway.

- PPi + Biotinyl-5-AMP -> ATP + H+ + BIOT in the cytosol. Biotin:CoA ligase (AMP-forming) (EC 6.2.1.11, 6.3.4.9, 6.3.4.10, 6.3.4.11, 6.3.4.15), no gene assigned.
- ATP + CO2 + 7-8-Diaminononanoate -> ADP + Phosphate + 3 H+ + Dethiobiotin in the cytosol. 7,8-Diaminononanoate:carbon-dioxide cyclo-ligase (EC 6.3.3.3), no gene assigned.
- Biotinyl-5-AMP + Apo-[carboxylase] -> AMP + Holo-[carboxylase] in the cytosol. Biotinyl-5'-AMP:apo-[carboxylase] ligase (AMP-forming) (EC 6.3.4.9, 6.3.4.10, 6.3.4.11, 6.3.4.15), no gene assigned.

Subsystem: Biotin metabolism